Lysine degradation in an organism or community that the file does not name
Subsystem of SRR9220353.asm1 (Gibbons-Lab/2021_microbiome_course_data), a genome-scale metabolic model of an organism or community that the file does not name. It holds 3 reactions and 4 genes.
The model file names no subsystems; reactions are grouped by the subsystem or pathway that their identifiers have in BiGG, VMH, KEGG or MetaCyc, so a group may be only a fragment of its pathway.

- Acetoacetate + Butanoyl-CoA -> Acetoacetyl-CoA + Butyrate (n-C4:0) in the cytosol. BUTCT2, encoded by k141_102_11 and k141_102_12.
- Glutaryl-CoA mitochondria <-> Crotonoyl-CoA + CO2 + H+ in the cytosol. GCDH, encoded by k141_146_284.
- 2 Oxoadipate + Lipoamide + H+ -> S-Glutaryldihydrolipoamide + CO2 in the cytosol. OGDE1, encoded by k141_111_874.